AGORA2 Bradyrhizobium yuanmingense CCBAU 35157: Nucleotide salvage pathway
Organism: Bradyrhizobium yuanmingense CCBAU 35157
3 reactions and 4 genes.

1. Adenine Phosphoribosyltransferase (ADPT), EC 2.4.2.7, 2.4.2.8
   Adenine + 5-Phospho-alpha-D-ribose 1-diphosphate → AMP + Diphosphate  (cytosol)
   Genes: IC46_RS16130
   Rhea 16612; KEGG R00190; MetaNetX MNXR95482

2. Guanine Phosphoribosyltransferase (GUAPRT), EC 2.4.2.22, 2.4.2.7, 2.4.2.8
   Guanine + 5-Phospho-alpha-D-ribose 1-diphosphate → GMP + Diphosphate  (cytosol)
   Genes: IC46_RS35145
   Rhea 25427; KEGG R01229; MetaNetX MNXR100409

3. uracil phosphoribosyltransferase (UPPRT), EC 2.4.2.9
   5-Phospho-alpha-D-ribose 1-diphosphate + uracil → Diphosphate + UMP  (cytosol)
   Genes: (IC46_RS17870 or IC46_RS22780) and unknown gene
   KEGG R00966; MetaNetX MNXR105142